A KEGG organism pathway
Organism: Synechococcus elongatus UTEX 2973 (Prokaryotes > Bacteria > Cyanobacteriota > Synechococcus)
Genes are placed on KEGG's reference pathway by orthology. The organism may not use every step.

## Reactions
  D-Glucose 1-phosphate => dTDP-glucose. dTTP + D-Glucose 1-phosphate <=> Diphosphate + dTDP-glucose (R02328, EC 2.7.7.24). Catalysed by glucose-1-phosphate thymidylyltransferase: M744_05875.
  dTDP-glucose => dTDP-4-oxo-6-deoxy-D-glucose. dTDP-glucose <=> dTDP-4-oxo-6-deoxy-D-glucose + H2O (R06513, EC 4.2.1.46). Catalysed by dTDP-glucose 4,6-dehydratase: M744_05880.

Name of this pathway: Acarbose and validamycin biosynthesis - Synechococcus elongatus UTEX 2973
KEGG pathway syu00525
Class: Metabolism > Biosynthesis of other secondary metabolites
